One subsystem of reference_database_900 (csiro/PLUM), a genome-scale metabolic model of Pseudomonas aeruginosa PAO1: 4 reactions.
The model file names no subsystems; reactions are grouped by the subsystem or pathway that their identifiers have in BiGG, VMH, KEGG or MetaCyc, so a group may be only a fragment of its pathway.

1. RE2814
   Nicotinamide adenine dinucleotide + 27-Hydroxycholesterol -> 7alpha-Hydroxycholest-4-en-3-one + H+ + Nicotinamide adenine dinucleotide - reduced  (endoplasmic reticulum)

2. Glycoursodeoxycholic acid sulfotransferase
   Glycoursodeoxycholate + 3'-Phosphoadenylyl sulfate -> Glycoursodeoxycholic acid 3-sulfate + H+ + Adenosine 3',5'-bisphosphate  (cytosol)

3. Steryl-Sulfatase
   Sulfoglycolithocholate(2-) + H2O -> Glycolithocholate + Sulfate + H+  (cytosol)

4. UDP-Glucuronosyltransferase (UGT) cytosolic (deoxycholic acid)
   Deoxycholate + UDP-D-glucuronate -> Deoxycholic acid-24glucuronide, CDA-24G + UDP  (cytosol)

Subsystem: Bile acid synthesis